Terpenoid backbone biosynthesis in an organism or community that the file does not name
Subsystem of SRR9220613.asm1 (Gibbons-Lab/2021_microbiome_course_data), a genome-scale metabolic model of an organism or community that the file does not name. It holds 7 reactions and 5 genes.
The model file names no subsystems; reactions are grouped by the subsystem or pathway that their identifiers have in BiGG, VMH, KEGG or MetaCyc, so a group may be only a fragment of its pathway.

1. Hydroxymethylglutaryl-CoA lyase, EC 4.1.3.4
   Hydroxymethylglutaryl CoA => Acetoacetate + Acetyl-CoA  (cytosol)
   Genes: k141_30_363
   MetaNetX MNXR100662

2. MECDPDH4E
   2-C-methyl-D-erythritol 2,4-cyclodiphosphate + Reduced ferredoxin + H+ <=> Oxidized ferredoxin + 1-hydroxy-2-methyl-2-(E)-butenyl 4-diphosphate + H2O  (cytosol)
   Genes: k141_21_69

3. 1-hydroxy-2-methyl-2-(E)-butenyl 4-diphosphate reductase (dmpp), EC 1.17.1.2
   1-hydroxy-2-methyl-2-(E)-butenyl 4-diphosphate + H+ + NADPH => Dimethylallyl diphosphate + H2O + NADP+  (cytosol)
   Genes: k141_22_350
   MetaNetX MNXR97525

4. 1-hydroxy-2-methyl-2-(E)-butenyl 4-diphosphate reductase (ipdp), EC 1.17.1.2
   1-hydroxy-2-methyl-2-(E)-butenyl 4-diphosphate + H+ + NADPH => H2O + Isopentenyl diphosphate + NADP+  (cytosol)
   Genes: k141_22_350
   MetaNetX MNXR100810

5. Geranylgeranyltranstransferase, EC 2.5.1.81
   Geranylgeranyl diphosphate + Isopentenyl diphosphate => All trans Pentaprenyl diphosphate + Diphosphate  (cytosol)
   Genes: k141_16_178 or k141_22_81
   Rhea 25694, 25695; KEGG R07475; MetaNetX MNXR100137

6. Trans pentaprenyltranstransferase, EC 2.5.1.-
   Isopentenyl diphosphate + All trans Pentaprenyl diphosphate => All trans Hexaprenyl diphosphate + Diphosphate  (cytosol)
   Genes: k141_22_81
   Rhea 22632, 22633; KEGG R05613; MetaNetX MNXR103150

7. 2C-methyl-D-erythritol 2,4 cyclodiphosphate dehydratase
   2-C-methyl-D-erythritol 2,4-cyclodiphosphate + NADPH => 1-hydroxy-2-methyl-2-(E)-butenyl 4-diphosphate + H2O + NADP+  (cytosol)
   Genes: k141_21_69
   MetaNetX MNXR101451

Genes: k141_22_350, k141_16_178, k141_22_81, k141_30_363, k141_21_69